One subsystem of filtered-Reactions.tbl (DriesClose/Validation-PaRMMoSaHN), a genome-scale metabolic model of an organism or community that the file does not name: 42 reactions and 16 genes.

- D-Glucose + ATP => H+ + ADP + D-glucose-6-phosphate in the cytosol. ATP:D-glucose 6-phosphotransferase (EC 2.7.1.1, 2.7.1.2), encoded by BPNJPA_02350 or BPNJPA_04840. KEGG R00299; MetaNetX MNXR100612.
- D-glucose-6-phosphate <=> D-fructose-6-phosphate in the cytosol. D-glucose-6-phosphate aldose-ketose-isomerase (EC 5.3.1.9), encoded by BPNJPA_03435. KEGG R00771; MetaNetX MNXR106678.
- ATP + D-fructose-6-phosphate => H+ + ADP + D-fructose-1,6-bisphosphate in the cytosol. ATP:D-fructose-6-phosphate 1-phosphotransferase (EC 2.7.1.11), encoded by BPNJPA_02180 or BPNJPA_02910. KEGG R00756; MetaNetX MNXR106666.
- D-fructose-1,6-bisphosphate <=> Glycerone-phosphate + Glyceraldehyde3-phosphate in the cytosol. D-fructose-1,6-bisphosphate D-glyceraldehyde-3-phosphate-lyase (glycerone-phosphate-forming) (EC 4.1.2.13, 4.1.2.7), encoded by BPNJPA_01230 or BPNJPA_12325. KEGG R01068; MetaNetX MNXR99459.
- Glyceraldehyde3-phosphate <=> Glycerone-phosphate in the cytosol. D-glyceraldehyde-3-phosphate aldose-ketose-isomerase (EC 5.3.1.1), encoded by BPNJPA_06125. KEGG R01015; MetaNetX MNXR104918.
- Sedoheptulose 1,7-bisphosphate <=> Glycerone-phosphate + D-Erythrose4-phosphate in the cytosol. Sedoheptulose 1,7-bisphosphate D-glyceraldehyde-3-phosphate-lyase (EC 4.1.2.13, 4.1.2.7), encoded by BPNJPA_01230 or BPNJPA_12325. KEGG R01829; MetaNetX MNXR99461.
- D-fructose-1-phosphate <=> Glycerone-phosphate + D-Glyceraldehyde in the cytosol. D-Fructose 1-phosphate D-glyceraldehyde-3-phosphate-lyase (EC 4.1.2.13, 4.1.2.7), encoded by BPNJPA_01230 or BPNJPA_12325. KEGG R02568; MetaNetX MNXR99460.
- 1,6-di-O-phosphonato-beta-D-fructofuranose <=> Glycerone-phosphate + Glyceraldehyde3-phosphate in the cytosol. beta-D-fructose-1,6-bisphosphate D-glyceraldehyde-3-phosphate-lyase (glycerone-phosphate-forming) (EC 4.1.2.13, 4.1.2.7), encoded by BPNJPA_01230 or BPNJPA_12325.
- Phosphate + NAD + Glyceraldehyde3-phosphate <=> H+ + NADH + 1,3-Bisphospho-D-glycerate in the cytosol. D-Glyceraldehyde-3-phosphate:NAD+ oxidoreductase(phosphorylating) (EC 1.2.1.12), encoded by BPNJPA_06115. KEGG R01061; MetaNetX MNXR100040.
- ATP + 3-Phosphoglycerate <=> ADP + 1,3-Bisphospho-D-glycerate in the cytosol. ATP:3-phospho-D-glycerate 1-phosphotransferase (EC 2.7.2.3), encoded by BPNJPA_06120. KEGG R01512; MetaNetX MNXR102538.
- CTP + D-fructose-6-phosphate => H+ + CDP + D-fructose-1,6-bisphosphate in the cytosol. CTP:D-fructose-6-phosphate 1-phosphotransferase (EC 2.7.1.11), encoded by BPNJPA_02180 or BPNJPA_02910. KEGG R00767; MetaNetX MNXR106674.
- H+ + Phosphoenolpyruvate + CDP => Pyruvate + CTP in the cytosol. CTP:pyruvate 2-O-phosphotransferase (EC 2.7.1.40), encoded by BPNJPA_08920. KEGG R00572; MetaNetX MNXR103373.
- CTP + Sedoheptulose7-phosphate => H+ + CDP + Sedoheptulose 1,7-bisphosphate in the cytosol. CTP:Sedoheptulose 7-phosphate 1-phosphotransferase (EC 2.7.1.11), encoded by BPNJPA_02180 or BPNJPA_02910.
- CTP + D-Tagatose 6-phosphate => H+ + CDP + D-Tagatose 1,6-biphosphate in the cytosol. CTP:D-Tagatose 6-phosphate 1-phosphotransferase (EC 2.7.1.11), encoded by BPNJPA_02180 or BPNJPA_02910. KEGG R03237; MetaNetX MNXR108039.
- CTP + 6-O-phosphonato-beta-D-fructofuranose => H+ + CDP + 1,6-di-O-phosphonato-beta-D-fructofuranose in the cytosol. CTP:D-fructose-6-phosphate 1-phosphotransferase (EC 2.7.1.11), encoded by BPNJPA_02180 or BPNJPA_02910.
- UTP + D-fructose-6-phosphate => H+ + UDP + D-fructose-1,6-bisphosphate in the cytosol. UTP:D-fructose-6-phosphate 1-phosphotransferase (EC 2.7.1.11), encoded by BPNJPA_02180 or BPNJPA_02910. KEGG R00769; MetaNetX MNXR106676.
- ITP + D-fructose-6-phosphate => H+ + IDP + D-fructose-1,6-bisphosphate in the cytosol. ITP:D-fructose-6-phosphate 1-phosphotransferase (EC 2.7.1.11), encoded by BPNJPA_02180 or BPNJPA_02910. KEGG R00770; MetaNetX MNXR106677.
- H+ + Phosphoenolpyruvate + IDP => Pyruvate + ITP in the cytosol. ITP:pyruvate 2-O-phosphotransferase (EC 2.7.1.40), encoded by BPNJPA_08920. KEGG R00724; MetaNetX MNXR103374.
- ITP + Sedoheptulose7-phosphate => H+ + IDP + Sedoheptulose 1,7-bisphosphate in the cytosol. ITP:Sedoheptulose 7-phosphate 1-phosphotransferase (EC 2.7.1.11), encoded by BPNJPA_02180 or BPNJPA_02910.
- ITP + D-Tagatose 6-phosphate => H+ + IDP + D-Tagatose 1,6-biphosphate in the cytosol. ITP:D-Tagatose 6-phosphate 1-phosphotransferase (EC 2.7.1.11), encoded by BPNJPA_02180 or BPNJPA_02910. KEGG R03239; MetaNetX MNXR108041.
- ITP + 6-O-phosphonato-beta-D-fructofuranose => H+ + IDP + 1,6-di-O-phosphonato-beta-D-fructofuranose in the cytosol. ITP:D-fructose-6-phosphate 1-phosphotransferase (EC 2.7.1.11), encoded by BPNJPA_02180 or BPNJPA_02910.
- beta-D-Glucose 6-phosphate <=> D-fructose-6-phosphate in the cytosol. beta-D-Glucose 6-phosphate ketol-isomerase (EC 5.3.1.9), encoded by BPNJPA_03435.
- D-glucose-6-phosphate <=> beta-D-Glucose 6-phosphate in the cytosol. alpha-D-Glucose 6-phosphate ketol-isomerase (EC 5.3.1.9), encoded by BPNJPA_03435.
- 2-Phospho-D-glycerate <=> H2O + Phosphoenolpyruvate in the cytosol. 2-phospho-D-glycerate hydro-lyase (phosphoenolpyruvate-forming) (EC 4.2.1.11), encoded by BPNJPA_06610 or BPNJPA_13120. KEGG R00658; MetaNetX MNXR97932.
- H+ + ADP + Phosphoenolpyruvate => Pyruvate + ATP in the cytosol. ATP:pyruvate 2-O-phosphotransferase (EC 2.7.1.40), encoded by BPNJPA_08920. KEGG R00200; MetaNetX MNXR103371.
- H+ + Phosphoenolpyruvate + GDP => Pyruvate + GTP in the cytosol. GTP:pyruvate 2-O-phosphotransferase (EC 2.7.1.40), encoded by BPNJPA_08920. KEGG R00430; MetaNetX MNXR100460.
- H+ + UDP + Phosphoenolpyruvate => Pyruvate + UTP in the cytosol. UTP:pyruvate 2-O-phosphotransferase (EC 2.7.1.40), encoded by BPNJPA_08920. KEGG R00659; MetaNetX MNXR103372.
- UTP + Sedoheptulose7-phosphate => H+ + UDP + Sedoheptulose 1,7-bisphosphate in the cytosol. UTP:Sedoheptulose 7-phosphate 1-phosphotransferase (EC 2.7.1.11), encoded by BPNJPA_02180 or BPNJPA_02910.
- UTP + D-Tagatose 6-phosphate => H+ + UDP + D-Tagatose 1,6-biphosphate in the cytosol. UTP:D-Tagatose 6-phosphate 1-phosphotransferase (EC 2.7.1.11), encoded by BPNJPA_02180 or BPNJPA_02910. KEGG R03238; MetaNetX MNXR108040.
- UTP + 6-O-phosphonato-beta-D-fructofuranose => H+ + UDP + 1,6-di-O-phosphonato-beta-D-fructofuranose in the cytosol. UTP:D-fructose-6-phosphate 1-phosphotransferase (EC 2.7.1.11), encoded by BPNJPA_02180 or BPNJPA_02910.
- H+ + Phosphoenolpyruvate + dADP => Pyruvate + dATP in the cytosol. dATP:pyruvate 2-O-phosphotransferase (EC 2.7.1.40), encoded by BPNJPA_08920. KEGG R01138; MetaNetX MNXR97145.
- H+ + Phosphoenolpyruvate + dGDP => Pyruvate + dGTP in the cytosol. dGTP:pyruvate 2-O-phosphotransferase (EC 2.7.1.40), encoded by BPNJPA_08920. KEGG R01858; MetaNetX MNXR95613.
- H+ + Phosphoenolpyruvate + NDP => Pyruvate + NTP in the cytosol. NTP:pyruvate O2-phosphotransferase (EC 2.7.1.40), encoded by BPNJPA_08920. KEGG R02320; MetaNetX MNXR107441.
- H2O + DPG => 2 H+ + Phosphate + 3-Phosphoglycerate in the cytosol. 2,3-bisphospho-D-glycerate 2-phosphohydrolase (EC 5.4.2.11, 3.1.3.13), encoded by BPNJPA_10385.
- 2-Phospho-D-glycerate <=> 3-Phosphoglycerate in the cytosol. 2-Phospho-D-glycerate 2,3-phosphomutase (EC 5.4.2.12), encoded by BPNJPA_06155 or BPNJPA_10385. KEGG R01518; MetaNetX MNXR102547.
- beta-D-Glucose + ATP => H+ + ADP + beta-D-Glucose 6-phosphate in the cytosol. ATP:beta-D-glucose 6-phosphotransferase (EC 2.7.1.1, 2.7.1.2), encoded by BPNJPA_02350 or BPNJPA_04840. KEGG R01600; MetaNetX MNXR107081.
- ATP + Sedoheptulose7-phosphate => H+ + ADP + Sedoheptulose 1,7-bisphosphate in the cytosol. ATP:Sedoheptulose 7-phosphate 1-phosphotransferase (EC 2.7.1.11), encoded by BPNJPA_02180 or BPNJPA_02910. KEGG R01843; MetaNetX MNXR102510.
- ATP + D-Tagatose 6-phosphate => H+ + ADP + D-Tagatose 1,6-biphosphate in the cytosol. ATP:D-tagatose-6-phosphate 1-phosphotransferase (EC 2.7.1.11), encoded by BPNJPA_02180 or BPNJPA_02910 or BPNJPA_05900. KEGG R03236; MetaNetX MNXR102509.
- 3-Phospho-D-erythronate <=> H2O + Phosphoenol-4-deoxy-3-tetrulosonate in the cytosol. 3-Phospho-D-erythronate hydro-lyase (EC 4.2.1.11), encoded by BPNJPA_06610 or BPNJPA_13120. KEGG R04206; MetaNetX MNXR108733.
- ATP + ALPHA-D-GLUCOSE => H+ + ADP + 6-O-phosphonato-alpha-D-glucopyranose in the cytosol. ATP:alpha-D-glucose 6-phosphotransferase (EC 2.7.1.1, 2.7.1.2), encoded by BPNJPA_02350 or BPNJPA_04840.
- 6-O-phosphonato-alpha-D-glucopyranose <=> 6-O-phosphonato-beta-D-fructofuranose in the cytosol. alpha-D-Glucose 6-phosphate ketol-isomerase (EC 5.3.1.9), encoded by BPNJPA_03435.
- ATP + 6-O-phosphonato-beta-D-fructofuranose => H+ + ADP + 1,6-di-O-phosphonato-beta-D-fructofuranose in the cytosol. ATP:D-fructose-6-phosphate 1-phosphotransferase (EC 2.7.1.11), encoded by BPNJPA_02180 or BPNJPA_02910.

Genes: BPNJPA_08920, BPNJPA_02350, BPNJPA_04840, BPNJPA_06610, BPNJPA_13120, BPNJPA_02180, BPNJPA_02910, BPNJPA_03435, BPNJPA_06125, BPNJPA_06115, BPNJPA_01230, BPNJPA_12325, BPNJPA_06120, BPNJPA_10385, BPNJPA_06155, BPNJPA_05900

Subsystem: glycolysis III (from glucose)